# Cardiolipin Biosynthesis CL(20:2(11Z,14Z)/14:0/20:5(5Z,8Z,11Z,14Z,17Z)/16:0) (PW312952)

Organism: Mus musculus
Category: Metabolic
Propagated by homology from PW230707

## Reactions among these elements
1. Dihydroxyacetone phosphate + NADH => Glycerol 3-phosphate + NAD; enzyme: Glycerol-3-phosphate dehydrogenase [NAD(+)], cytoplasmic (Gpd1)
2. Eicosadienoyl-CoA + Glycerol 3-phosphate => Coenzyme A + LysoPA(20:2(11Z,14Z)/0:0); enzyme: Glycerol-3-phosphate acyltransferase (Gpam)

## Proteins
Glycerol-3-phosphate dehydrogenase [NAD(+)], cytoplasmic (Gpd1, P13707); Glycerol-3-phosphate dehydrogenase [NAD(+)], cytoplasmic (Gpd1, Q5DTS5); 1-Acyl-sn-glycerol-3-phosphate acyltransferase epsilon (Agpat5, Q9D1E8); 1-acyl-sn-glycerol-3-phosphate acyltransferase epsilon (Agpat5, Q8CGN6); Phosphatidate cytidylyltransferase 2 (Cds2, Q99L43); Phosphatidate cytidylyltransferase 2 (Cds2, Q6NSU1); CDP-diacylglycerol--glycerol-3-phosphate 3-phosphatidyltransferase, mitochondrial (Pgs1, Q8BHF7); CDP-diacylglycerol--glycerol-3-phosphate 3-phosphatidyltransferase, mitochondrial (Pgs1, Q8R4R7); Phosphatidylglycerophosphatase and protein-tyrosine phosphatase 1 (Ptpmt1, Q66GT5); Phosphatidylglycerophosphatase and protein-tyrosine phosphatase 1 (Ptpmt1, Q9D622); Glycerol-3-phosphate acyltransferase; Cardiolipin synthase

## Genes in the diagram
Gpam, Crls1

## Metabolites
Coenzyme A; Cytidine monophosphate; Cytidine triphosphate; Dihydroxyacetone phosphate; Eicosadienoyl-CoA; Glycerol 3-phosphate; Hydrogen Ion; LysoPA(20:2(11Z,14Z)/0:0); NAD; NADH; PA(20:2(11Z,14Z)/14:0); PG(16:0/16:0); Phosphate; Pyrophosphate; Tetradecanoyl-CoA ; Water

## Description
Cardiolipin (CL) is an important component of the inner mitochondrial membrane where it constitutes about 20% of the total lipid composition. It is essential for the optimal function of numerous enzymes that are involved in mitochondrial energy metabolism (Wikipedia). Cardiolipin biosynthesis occurs mainly in the mitochondria, but there also exists an alternative synthesis route for CDP-diacylglycerol that takes place in the endoplasmic reticulum. This second route may supplement this pathway. All membrane-localized enzymes are coloured dark green in the image. First, dihydroxyacetone phosphate (or glycerone phosphate) from glycolysis is used by the cytosolic enzyme glycerol-3-phosphate dehydrogenase [NAD(+)] to synthesize sn-glycerol 3-phosphate. Second, the mitochondrial outer membrane enzyme glycerol-3-phosphate acyltransferase esterifies an acyl-group to the sn-1 position of sn-glycerol 3-phosphate to form 1-acyl-sn-glycerol 3-phosphate (lysophosphatidic acid or LPA). Third, the enzyme 1-acyl-sn-glycerol-3-phosphate acyltransferase converts LPA into phosphatidic acid (PA or 1,2-diacyl-sn-glycerol 3-phosphate) by esterifying an acyl-group to the sn-2 position of the glycerol backbone. PA is then transferred to the inner mitochondrial membrane to continue cardiolipin synthesis. Fourth, magnesium-dependent phosphatidate cytidylyltransferase catalyzes the conversion of PA into CDP-diacylglycerol. Fifth, CDP-diacylglycerol--glycerol-3-phosphate 3-phosphatidyltransferase synthesizes phosphatidylglycerophosphate (PGP). Sixth, phosphatidylglycerophosphatase and protein-tyrosine phosphatase dephosphorylates PGP to form phosphatidylglycerol (PG). Last, cardiolipin synthase catalyzes the synthesis of cardiolipin by transferring a phosphatidyl group from a second CDP-diacylglycerol to PG. It requires a divalent metal cation cofactor.